Lactobacillus kunkeei EFB6 (Tjmoutinho/Lactobacillus): Pentose and glucuronate interconversions
Organism: Apilactobacillus kunkeei EFB6
4 reactions and 5 genes.
The model file names no subsystems; reactions are grouped by the subsystem or pathway that their identifiers have in BiGG, VMH, KEGG or MetaCyc, so a group may be only a fragment of its pathway.

1. D-xylose aldose-ketose-isomerase (rxn01044_c), EC 5.3.1.5
   Xylose ⇌ D-Lyxulose  (cytosol)
   Genes: 1419324_._3_._peg_._1190

2. UTP:alpha-D-glucose-1-phosphate uridylyltransferase (rxn00213_c), EC 2.7.7.9
   UTP + Glucose-1-phosphate ⇌ PPi + UDP-glucose  (cytosol)
   Genes: 1419324_._3_._peg_._822

3. L-Arabitol:NADP+ 1-oxidoreductase (rxn01291_c), EC 1.1.1.21
   NADP + L-Lyxitol ⇌ NADPH + H+ + L-Arabinose  (cytosol)
   Genes: 1419324_._3_._peg_._400 or 1419324_._3_._peg_._494

4. L-xylulose 1-phosphate glycolaldehyde-lyase (glycerone-phosphate-forming) (rxn01308_c), EC 4.1.2.19
   L-Xylulose 1-phosphate ⇌ Glycerone-phosphate + Glycolaldehyde  (cytosol)
   Genes: 1419324_._3_._peg_._392

Genes: 1419324_._3_._peg_._1190, 1419324_._3_._peg_._822, 1419324_._3_._peg_._400, 1419324_._3_._peg_._494, 1419324_._3_._peg_._392